One subsystem of Path2Models BMID000000142094, a genome-scale metabolic model of Bacillus subtilis QB928: 5 reactions and 8 genes.
The model assigns no subsystems; reactions are grouped by the KEGG pathway of their KEGG reaction, so a group may be only a fragment of its pathway. Arrows are two-way because the pipeline did not curate directions.

reaction | equation | compartment | EC | gene rule | PMID
(S)-3-Hydroxybutanoyl-CoA hydro-lyase | H2O + crotonoyl-CoA(4-) <=> (S)-3-hydroxybutanoyl-CoA(4-) | intracellular | 4.2.1.-, 4.2.1.116, 4.2.1.17, 4.2.1.55 | B657_28540 | -
4-Nitrophenyl phosphate phosphohydrolase | H2O + 4-nitrophenyl phosphate <=> H(+) + 4-nitrophenolate + phosphate | intracellular | 3.1.3.1, 3.1.3.2, 3.1.3.41 | B657_02620 or B657_05740 or B657_09410 | -
Parathion,reduced-flavoprotein:oxygen oxidoreductase | H2O + an oxidized flavoprotein + paraoxon + sulfur <=> a reduced flavoprotein + parathion + dioxygen | intracellular | 1.14.14.1 | B657_07250 or B657_27160 | -
Benzoyl phosphate phosphohydrolase | H2O + Benzoyl phosphate <=> 2 H(+) + benzoate + phosphate | intracellular | 3.6.1.7 | B657_07640 | -
3-hydroxy-5-oxohexanoyl-CoA:acetate CoA-transferase | acetate + 3-hydroxy-5- oxohexanoyl-CoA <=> acetyl-CoA(4-) + 3-hydroxy-5-oxohexanoate | intracellular | 2.8.3.-, 2.8.3.8 | B657_19730 | -

Subsystem: Aminobenzoate degradation